One subsystem of model_thermofilum_v4 (SophiaSantos/DesignOptimizationMicrobialCommunities), a genome-scale metabolic model of an organism or community that the file does not name: 18 reactions and 14 genes.

1. ATP + L-Glutamate + Ammonia => ADP + Orthophosphate + L-Glutamine, EC 6.3.1.2
   Ammonia + ATP + L-Glutamate → L-Glutamine + ADP + Orthophosphate  (cytoplasmic)
   Genes: N186_RS06440

2. Citrate <=> cis-Aconitate + H2O, EC 4.2.1.3
   Citrate ⇌ cis-Aconitate + H2O  (cytoplasmic)

3. H2O + cis-Aconitate <=> Isocitrate, EC 4.2.1.3
   cis-Aconitate + H2O ⇌ Isocitrate  (cytoplasmic)

4. D-Glycerate + NAD+ <=> Hydroxypyruvate + NADH + H+, EC 1.1.1.81, 1.1.1.29, 1.1.1.26
   NAD+ + D-Glycerate ⇌ NADH + Hydroxypyruvate + H+  (cytoplasmic)
   Genes: N186_RS05475 or N186_RS09295

5. Hydroxypyruvate <=> 2-Hydroxy-3-oxopropanoate, EC 5.3.1.22
   Hydroxypyruvate ⇌ 2-Hydroxy-3-oxopropanoate  (cytoplasmic)
   Genes: N186_RS05565

6. D-Glycerate + NADP+ <=> 2-Hydroxy-3-oxopropanoate + NADPH + H+, EC 1.1.1.60
   NADP+ + D-Glycerate ⇌ NADPH + 2-Hydroxy-3-oxopropanoate + H+  (cytoplasmic)
   Genes: N186_RS01265

7. D-Glycerate + NAD+ <=> 2-Hydroxy-3-oxopropanoate + NADH + H+, EC 1.1.1.60
   NAD+ + D-Glycerate ⇌ 2-Hydroxy-3-oxopropanoate + NADH + H+  (cytoplasmic)
   Genes: N186_RS01265

8. L-Serine + Glyoxylate <=> Hydroxypyruvate + Glycine, EC 2.6.1.45
   Glyoxylate + L-Serine ⇌ Glycine + Hydroxypyruvate  (cytoplasmic)

9. Glycine + Tetrahydrofolate + NAD+ <=> 5,10-Methylenetetrahydrofolate + Ammonia + CO2 + NADH + H+, EC 1.1.1.163
   Tetrahydrofolate + Glycine + NAD+ ⇌ 5,10-Methylenetetrahydrofolate + Ammonia + CO2 + NADH + H+  (cytoplasmic)

10. 2 H2O + D-Ribulose 1,5-bisphosphate => 4 H+ + 3-Phospho-D-glycerate + 2-Phosphoglycolate, EC 4.1.1.39
   D-Ribulose 1,5-bisphosphate + 2 H2O → 2-Phosphoglycolate + 3-Phospho-D-glycerate + 4 H+  (cytoplasmic)
   Genes: N186_RS07095

11. ATP + D-Glycerate <=> ADP + 3-Phospho-D-glycerate, EC 2.7.1.31
   ATP + D-Glycerate ⇌ ADP + 3-Phospho-D-glycerate  (cytoplasmic)
   Genes: N186_RS01840

12. 2-Phosphoglycolate + H2O => Glycolate + Orthophosphate, EC 3.1.3.18
   2-Phosphoglycolate + H2O → Glycolate + Orthophosphate  (cytoplasmic)
   Genes: N186_RS06710 or N186_RS07375 or N186_RS06505

13. Oxidized ferredoxin + Glycolate <=> Glyoxylate + 2 H+ + Reduced ferredoxin, EC 1.1.99.14
   Glycolate + Oxidized ferredoxin ⇌ Glyoxylate + Reduced ferredoxin + 2 H+  (cytoplasmic)

14. Glycolate + NAD+ <=> Glyoxylate + NADH + H+, EC 1.1.1.29, 1.1.1.26
   Glycolate + NAD+ ⇌ Glyoxylate + NADH + H+  (cytoplasmic)
   Genes: N186_RS05475 or N186_RS09295

15. Formate + NAD+ => H+ + CO2 + NADH, EC 1.17.1.9
   NAD+ + Formate → CO2 + NADH + H+  (cytoplasmic)
   Genes: N186_RS07385

16. D-Glycerate + ATP <=> 2-Phospho-D-glycerate + ADP, EC 2.7.1.165
   ATP + D-Glycerate ⇌ ADP + 2-Phospho-D-glycerate  (cytoplasmic)
   Genes: N186_RS05355

17. (S)-Malate + NAD+ <=> Oxaloacetate + NADH + H+, EC 1.1.1.37, 1.1.1.299
   (S)-Malate + NAD+ ⇌ Oxaloacetate + NADH + H+  (cytoplasmic)

18. 2 Acetyl-CoA <=> CoA + Acetoacetyl-CoA, EC 2.3.1.9, 2.3.1.16
   2 Acetyl-CoA ⇌ Acetoacetyl-CoA + CoA  (cytoplasmic)
   Genes: N186_RS09355 or N186_RS05180

Subsystem: Glyoxylate and dicarboxylate metabolism